Amino sugar and nucleotide sugar metabolism in Ligilactobacillus salivarius
Subsystem of Lactobacillus salivarius strain L21 (Tjmoutinho/Lactobacillus), a genome-scale metabolic model of Ligilactobacillus salivarius. It holds 17 reactions and 20 genes.
The model file names no subsystems; reactions are grouped by the subsystem or pathway that their identifiers have in BiGG, VMH, KEGG or MetaCyc, so a group may be only a fragment of its pathway.

1. N-Acetylneuraminate pyruvate-lyase (N-acetyl-D-mannosamine-forming), EC 2.7.1.59, 4.1.3.3, 4.2.1.66
   Neu5Ac <-> Pyruvate + N-Acetyl-D-mannosamine  (cytosol)
   Genes: 1624__SBML_DOT3SBML_DOT__peg_._1640 or 1624__SBML_DOT3SBML_DOT__peg_._1640

2. ATP:N-acyl-D-mannosamine 6-phosphotransferase, EC 2.7.1.60
   ATP + N-Acetyl-D-mannosamine <-> ADP + H+ + N-Acetylmannosamine 6-phosphate  (cytosol)
   Genes: 1624__SBML_DOT3SBML_DOT__peg_._1639

3. N-Acetyl-D-glucosamine 6-phosphate 2-epimerase, EC 5.1.3.9
   N-Acetyl-D-glucosamine 6-phosphate <-> N-Acetylmannosamine 6-phosphate  (cytosol)
   Genes: 1624__SBML_DOT3SBML_DOT__peg_._1641

4. ATP:L-arabinose 1-phosphotransferase, EC 2.7.1.46
   ATP + L-Arabinose <-> ADP + H+ + beta-L-Arabinose 1-phosphate  (cytosol)
   Genes: 1624__SBML_DOT3SBML_DOT__peg_._1705

5. CDP-3,6-dideoxy-D-glucose 2-epimerase, EC 5.1.3.10
   CDPparatose <-> CDPtyvelose  (cytosol)
   Genes: 1624__SBML_DOT3SBML_DOT__peg_._985

6. N-Acetyl-D-glucosamine-6-phosphate amidohydrolase, EC 3.5.1.25
   H2O + N-Acetyl-D-glucosamine 6-phosphate <-> Acetate + D-Glucosamine phosphate  (cytosol)
   Genes: 1624__SBML_DOT3SBML_DOT__peg_._1158

7. D-glucosamine-6-phosphate aminohydrolase (ketol isomerizing), EC 3.5.99.6
   H2O + D-Glucosamine phosphate -> NH3 + D-fructose-6-phosphate  (cytosol)
   Genes: 1624__SBML_DOT3SBML_DOT__peg_._1157

8. D-Glucosamine 1-phosphate 1,6-phosphomutase, EC 5.4.2.10
   D-Glucosamine1-phosphate <-> D-Glucosamine phosphate  (cytosol)
   Genes: 1624__SBML_DOT3SBML_DOT__peg_._870 or 1624__SBML_DOT3SBML_DOT__peg_._902

9. UTP:alpha-D-xylose-1-phosphate uridylyltransferase, EC 2.7.7.11
   UTP + alpha-D-Xylose 1-phosphate <-> PPi + H+ + UDP-xylose  (cytosol)
   Genes: 1624__SBML_DOT3SBML_DOT__peg_._1214 or 1624__SBML_DOT3SBML_DOT__peg_._1215

10. UDP-N-acetylmuramate:NADP+ oxidoreductase, EC 1.1.1.158, 1.3.1.98
   NADP + UDP-MurNAc <-> NADPH + H+ + UDP-N-acetylglucosamine enolpyruvate  (cytosol)
   Genes: 1624__SBML_DOT3SBML_DOT__peg_._874

11. Phosphoenolpyruvate:UDP-N-acetyl-D-glucosamine 1-carboxyvinyl-transferase, EC 2.5.1.7
   UDP-N-acetylglucosamine + Phosphoenolpyruvate <-> Phosphate + UDP-N-acetylglucosamine enolpyruvate  (cytosol)
   Genes: 1624__SBML_DOT3SBML_DOT__peg_._1913 or 1624__SBML_DOT3SBML_DOT__peg_._355

12. Acetyl-CoA:D-glucosamine-1-phosphate N-acetyltransferase, EC 2.3.1.157
   Acetyl-CoA + D-Glucosamine1-phosphate -> CoA + H+ + N-Acetyl-D-glucosamine1-phosphate  (cytosol)
   Genes: 1624__SBML_DOT3SBML_DOT__peg_._1885 and 1624__SBML_DOT3SBML_DOT__peg_._1885

13. UTP:N-acetyl-alpha-D-glucosamine-1-phosphate uridylyltransferase, EC 2.7.7.23
   UTP + N-Acetyl-D-glucosamine1-phosphate <-> PPi + UDP-N-acetylglucosamine  (cytosol)
   Genes: (1624__SBML_DOT3SBML_DOT__peg_._1885 and 1624__SBML_DOT3SBML_DOT__peg_._1885) or 1624__SBML_DOT3SBML_DOT__peg_._1002

14. UDP-N-acetyl-D-glucosamine 2-epimerase, EC 3.2.1.183, 5.1.3.14
   H2O + UDP-N-acetylglucosamine -> UDP + N-Acetyl-D-mannosamine  (cytosol)
   Genes: 1624__SBML_DOT3SBML_DOT__peg_._985

15. UDP-N-acetyl-D-glucosamine 4-epimerase, EC 5.1.3.2, 5.1.3.7
   UDP-N-acetylglucosamine <-> UDP-N-acetyl-D-galactosamine  (cytosol)
   Genes: 1624__SBML_DOT3SBML_DOT__peg_._1201 or 1624__SBML_DOT3SBML_DOT__peg_._1952 or 1624__SBML_DOT3SBML_DOT__peg_._659

16. UDP-N-acetyl-D-glucosamine 2-epimerase, EC 5.1.3.14
   UDP-N-acetylglucosamine <-> UDP-N-acetyl-D-mannosamine  (cytosol)
   Genes: 1624__SBML_DOT3SBML_DOT__peg_._985

17. ATP:D-galacturonate 1-phosphotransferase, EC 2.7.1.44
   ATP + D-Galacturonate <-> ADP + H+ + D-Galacturonate 1-phosphate  (cytosol)
   Genes: 1624__SBML_DOT3SBML_DOT__peg_._505

Genes: 1624__SBML_DOT3SBML_DOT__peg_._1640, 1624__SBML_DOT3SBML_DOT__peg_._1705, 1624__SBML_DOT3SBML_DOT__peg_._985, 1624__SBML_DOT3SBML_DOT__peg_._1201, 1624__SBML_DOT3SBML_DOT__peg_._1952, 1624__SBML_DOT3SBML_DOT__peg_._659, 1624__SBML_DOT3SBML_DOT__peg_._1158, 1624__SBML_DOT3SBML_DOT__peg_._1214, 1624__SBML_DOT3SBML_DOT__peg_._1215, 1624__SBML_DOT3SBML_DOT__peg_._1639, 1624__SBML_DOT3SBML_DOT__peg_._1157, 1624__SBML_DOT3SBML_DOT__peg_._1641, 1624__SBML_DOT3SBML_DOT__peg_._874, 1624__SBML_DOT3SBML_DOT__peg_._1913, 1624__SBML_DOT3SBML_DOT__peg_._355, 1624__SBML_DOT3SBML_DOT__peg_._1885, 1624__SBML_DOT3SBML_DOT__peg_._505, 1624__SBML_DOT3SBML_DOT__peg_._870, 1624__SBML_DOT3SBML_DOT__peg_._902, 1624__SBML_DOT3SBML_DOT__peg_._1002